Transport in an organism or community that the file does not name (part 3 of 6)
Subsystem of tarmodel_candida (hongzhonglu/AlphaGEM), a genome-scale metabolic model of an organism or community that the file does not name. It holds 1024 reactions and 127 genes.
The model file names no subsystems; reactions are grouped by the subsystem or pathway that their identifiers have in BiGG, VMH, KEGG or MetaCyc, so a group may be only a fragment of its pathway.

reaction | equation | compartment | EC | gene rule | PMID
r_3577: palmitoyl-CoA transport, cytoplasm-lipid particle | palmitoyl-CoA [cytosol] <=> palmitoyl-CoA [lp] | several | - | - | -
r_2316: glycerol-3-phosphate acyltransferase (16:0), lipid particle | 2 H+ [erm] + palmitoyl-CoA [lp] + glycerol 3-phosphate [lp] => 1-acyl-sn-glycerol 3-phosphate (16:0) [lp] + CoA [lp] | several | 2.3.1.15, 2.3.1.42 | Q5A0J6 | 22345606
r_3578: palmitoleoyl-CoA transport, cytoplasm-lipid particle | palmitoleoyl-CoA(4-) [cytosol] <=> palmitoleoyl-CoA(4-) [lp] | several | - | - | -
r_2317: glycerol-3-phosphate acyltransferase (16:1), lipid particle | 2 H+ [erm] + glycerol 3-phosphate [lp] + palmitoleoyl-CoA(4-) [lp] => CoA [lp] + 1-acyl-sn-glycerol 3-phosphate (16:1) [lp] | several | 2.3.1.15, 2.3.1.42 | Q5A0J6 | 22345606
r_3579: stearoyl-CoA transport, cytoplasm-lipid particle | stearoyl-CoA [cytosol] <=> stearoyl-CoA [lp] | several | - | - | -
r_2318: glycerol-3-phosphate acyltransferase (18:0), lipid particle | 2 H+ [erm] + stearoyl-CoA [lp] + glycerol 3-phosphate [lp] => CoA [lp] + 1-acyl-sn-glycerol 3-phosphate (18:0) [lp] | several | 2.3.1.15, 2.3.1.42 | Q5A0J6 | 22345606
r_3580: oleoyl-CoA transport, cytoplasm-lipid particle | oleoyl-CoA [cytosol] <=> oleoyl-CoA [lp] | several | - | - | -
r_2319: glycerol-3-phosphate acyltransferase (18:1), lipid particle | 2 H+ [erm] + oleoyl-CoA [lp] + glycerol 3-phosphate [lp] => CoA [lp] + 1-acyl-sn-glycerol 3-phosphate (18:1) [lp] | several | 2.3.1.15, 2.3.1.42 | Q5A0J6 | 22345606
r_3581: glycerol 3-phosphate transport, cytoplasm-lipid particle | glycerol 3-phosphate [cytosol] <=> glycerol 3-phosphate [lp] | several | - | - | -
r_3582: dihydroxyacetone phosphate transport, cytoplasm-lipid particle | dihydroxyacetone phosphate [cytosol] <=> dihydroxyacetone phosphate [lp] | several | - | - | -
r_3583: NADPH transport, cytoplasm-lipid particle | NADPH [cytosol] <=> NADPH [lp] | several | - | - | -
r_3585: ATP transport, cytoplasm-lipid particle | ATP [cytosol] <=> ATP [lp] | several | - | - | -
r_3586: AMP transport, cytoplasm-lipid particle | AMP [cytosol] <=> AMP [lp] | several | - | - | -
r_3587: diphosphate transport, cytoplasm-lipid particle | diphosphate [cytosol] <=> diphosphate [lp] | several | - | - | -
r_3596: H2O transport, cytoplasm-lipid particle | H2O [cytosol] <=> H2O [lp] | several | - | - | -
r_3597: glycerol transport, lipid particle-cytoplasm | glycerol [lp] <=> glycerol [cytosol] | several | - | - | -
r_3598: docosanoyl-CoA transport, lipid particle-cytoplasm | docosanoyl-CoA [lp] <=> docosanoyl-CoA [cytosol] | several | - | - | -
r_3522: docosanoyl-CoA transport, cytoplasm-ER membrane | docosanoyl-CoA [cytosol] <=> docosanoyl-CoA [erm] | several | - | - | -
r_3613: docosanoyl-CoA transport, cell envelope-cytoplasm | docosanoyl-CoA [ce] <=> docosanoyl-CoA [cytosol] | several | - | - | -
r_3599: tetracosanoyl-CoA transport, lipid particle-cytoplasm | tetracosanoyl-CoA [lp] <=> tetracosanoyl-CoA [cytosol] | several | - | - | -
r_2063: tetracosanoyl-CoA transport | tetracosanoyl-CoA [cytosol] <=> tetracosanoyl-CoA [er] | several | - | - | -
r_3523: tetracosanoyl-CoA transport, cytoplasm-ER membrane | tetracosanoyl-CoA [cytosol] <=> tetracosanoyl-CoA [erm] | several | - | - | -
r_3614: tetracosanoyl-CoA transport, cell envelope-cytoplasm | tetracosanoyl-CoA [ce] <=> tetracosanoyl-CoA [cytosol] | several | - | - | -
r_3600: hexacosanoyl-CoA transport, lipid particle-cytoplasm | hexacosanoyl-CoA [lp] <=> hexacosanoyl-CoA [cytosol] | several | - | - | -
r_1833: hexacosanoyl-CoA transport | hexacosanoyl-CoA [cytosol] <=> hexacosanoyl-CoA [er] | several | - | - | -
r_2228: fatty acyl-CoA transport via ABC system (C26:0) | H2O [cytosol] + ATP [cytosol] + hexacosanoyl-CoA [cytosol] => H+ [cytosol] + phosphate [cytosol] + ADP [cytosol] + hexacosanoyl-CoA [compartment p] | several | - | A0A1D8PFB0 and A0A1D8PRN3 | 17010456
r_3524: hexacosanoyl-CoA transport, cytoplasm-ER membrane | hexacosanoyl-CoA [cytosol] <=> hexacosanoyl-CoA [erm] | several | - | - | -
r_3615: hexacosanoyl-CoA transport, cell envelope-cytoplasm | hexacosanoyl-CoA [ce] <=> hexacosanoyl-CoA [cytosol] | several | - | - | -
r_3601: ATP transport, cytoplasm-cell envelope | ATP [cytosol] <=> ATP [ce] | several | - | - | -
r_3602: ADP transport, cytoplasm-cell envelope | ADP [cytosol] <=> ADP [ce] | several | - | - | -
r_3603: H+ transport, cytoplasm-cell envelope | H+ [cytosol] <=> H+ [ce] | several | - | - | -
r_3604: H2O transport, cytoplasm-cell envelope | H2O [cytosol] <=> H2O [ce] | several | - | Q5A1Z4 or Q5A1Z4 | -
r_3605: phosphate transport, cytoplasm-cell envelope | phosphate [cytosol] <=> phosphate [ce] | several | - | Q59VZ6 or Q5A1L6 | -
r_3607: 1-(sn-glycero-3-phospho)-1D-myo-inositol transport, cell envelope-cytoplasm | 1-(sn-glycero-3-phospho)-1D-myo-inositol [ce] <=> 1-(sn-glycero-3-phospho)-1D-myo-inositol [cytosol] | several | - | A0A1D8PN14 or Q5A1L6 or Q59Q30 or A0A1D8PN12 | -
r_3608: palmitate transport, cell envelope-cytoplasm | palmitate [ce] <=> palmitate [cytosol] | several | - | - | -
r_3510: palmitate transport, cytoplasm-ER membrane | palmitate [cytosol] <=> palmitate [erm] | several | - | - | -
r_3571: hexadecanoate (n-C16:0) transport, cytoplasm-lipid particle | palmitate [cytosol] <=> palmitate [lp] | several | - | - | -
r_3678: palmitate transport, mitochondrial membrane-cytoplasm | palmitate [mitochondrial membrane] <=> palmitate [cytosol] | several | - | - | -
r_3609: palmitoleate transport, cell envelope-cytoplasm | palmitoleate [ce] <=> palmitoleate [cytosol] | several | - | - | -
r_3511: palmitoleate transport, cytoplasm-ER membrane | palmitoleate [cytosol] <=> palmitoleate [erm] | several | - | - | -
r_3572: hexadecenoate (n-C16:1) transport, cytoplasm-lipid particle | palmitoleate [cytosol] <=> palmitoleate [lp] | several | - | - | -
r_3610: stearate transport, cell envelope-cytoplasm | stearate [ce] <=> stearate [cytosol] | several | - | - | -
r_1236: octadecanoate (n-C18:0) transport | stearate [cytosol] <=> stearate [compartment p] | several | - | A0A1D8PFB0 and A0A1D8PRN3 | 8993619
r_3512: stearate transport, cytoplasm-ER membrane | stearate [cytosol] <=> stearate [erm] | several | - | - | -
r_3573: octadecanoate (n-C18:0) transport, cytoplasm-lipid particle | stearate [cytosol] <=> stearate [lp] | several | - | - | -
r_3679: stearate transport, mitochondrial membrane-cytoplasm | stearate [mitochondrial membrane] <=> stearate [cytosol] | several | - | - | -
r_3611: oleate transport, cell envelope-cytoplasm | oleate [ce] <=> oleate [cytosol] | several | - | - | -
r_2231: octadecenoate (n-C18:1) transport, cytoplasm-peroxisome | oleate [cytosol] <=> oleate [compartment p] | several | - | A0A1D8PFB0 and A0A1D8PRN3 | -
r_3513: oleate transport, cytoplasm-ER membrane | oleate [cytosol] <=> oleate [erm] | several | - | - | -
r_3574: octadecenoate (n-C18:1) transport, cytoplasm-lipid particle | oleate [cytosol] <=> oleate [lp] | several | - | - | -
r_4613: oleate transport | oleate [cytosol] <=> oleate [mitochondrion] | several | - | - | -
r_3612: icosanoyl-CoA transport, cell envelope-cytoplasm | icosanoyl-CoA [ce] <=> icosanoyl-CoA [cytosol] | several | - | - | -
r_2225: fatty acyl-CoA transport via ABC system (C20:0) | H2O [cytosol] + icosanoyl-CoA [cytosol] + ATP [cytosol] => icosanoyl-CoA [compartment p] + H+ [cytosol] + phosphate [cytosol] + ADP [cytosol] | several | - | A0A1D8PFB0 and A0A1D8PRN3 | 17010456
r_3521: icosanoyl-CoA transport, cytoplasm-ER membrane | icosanoyl-CoA [cytosol] <=> icosanoyl-CoA [erm] | several | - | - | -
r_3616: 1-phosphatidyl-1D-myo-inositol 4,5-bisphosphate (1-16:0, 2-16:1) transport, cell envelope-cytoplasm | 1-phosphatidyl-1D-myo-inositol 4,5-bisphosphate (1-16:0, 2-16:1) [ce] <=> 1-phosphatidyl-1D-myo-inositol 4,5-bisphosphate (1-16:0, 2-16:1) [cytosol] | several | - | - | -
r_3632: 1-phosphatidyl-1D-myo-inositol 4,5-bisphosphate (1-16:0, 2-16:1) transport, nucleus-cytoplasm | 1-phosphatidyl-1D-myo-inositol 4,5-bisphosphate (1-16:0, 2-16:1) [nucleus] <=> 1-phosphatidyl-1D-myo-inositol 4,5-bisphosphate (1-16:0, 2-16:1) [cytosol] | several | - | - | -
r_3617: 1-phosphatidyl-1D-myo-inositol 4,5-bisphosphate (1-16:1, 2-16:1) transport, cell envelope-cytoplasm | 1-phosphatidyl-1D-myo-inositol 4,5-bisphosphate (1-16:1, 2-16:1) [ce] <=> 1-phosphatidyl-1D-myo-inositol 4,5-bisphosphate (1-16:1, 2-16:1) [cytosol] | several | - | - | -
r_3633: 1-phosphatidyl-1D-myo-inositol 4,5-bisphosphate (1-16:1, 2-16:1) transport, nucleus-cytoplasm | 1-phosphatidyl-1D-myo-inositol 4,5-bisphosphate (1-16:1, 2-16:1) [nucleus] <=> 1-phosphatidyl-1D-myo-inositol 4,5-bisphosphate (1-16:1, 2-16:1) [cytosol] | several | - | - | -
r_3618: 1-phosphatidyl-1D-myo-inositol 4,5-bisphosphate (1-18:0, 2-16:1) transport, cell envelope-cytoplasm | 1-phosphatidyl-1D-myo-inositol 4,5-bisphosphate (1-18:0, 2-16:1) [ce] <=> 1-phosphatidyl-1D-myo-inositol 4,5-bisphosphate (1-18:0, 2-16:1) [cytosol] | several | - | - | -
r_3634: 1-phosphatidyl-1D-myo-inositol 4,5-bisphosphate (1-18:0, 2-16:1) transport, nucleus-cytoplasm | 1-phosphatidyl-1D-myo-inositol 4,5-bisphosphate (1-18:0, 2-16:1) [nucleus] <=> 1-phosphatidyl-1D-myo-inositol 4,5-bisphosphate (1-18:0, 2-16:1) [cytosol] | several | - | - | -
r_3619: 1-phosphatidyl-1D-myo-inositol 4,5-bisphosphate (1-18:1, 2-16:1) transport, cell envelope-cytoplasm | 1-phosphatidyl-1D-myo-inositol 4,5-bisphosphate (1-18:1, 2-16:1) [ce] <=> 1-phosphatidyl-1D-myo-inositol 4,5-bisphosphate (1-18:1, 2-16:1) [cytosol] | several | - | - | -
r_3635: 1-phosphatidyl-1D-myo-inositol 4,5-bisphosphate (1-18:1, 2-16:1) transport, nucleus-cytoplasm | 1-phosphatidyl-1D-myo-inositol 4,5-bisphosphate (1-18:1, 2-16:1) [nucleus] <=> 1-phosphatidyl-1D-myo-inositol 4,5-bisphosphate (1-18:1, 2-16:1) [cytosol] | several | - | - | -
r_3620: 1-phosphatidyl-1D-myo-inositol 4,5-bisphosphate (1-16:0, 2-18:1) transport, cell envelope-cytoplasm | 1-phosphatidyl-1D-myo-inositol 4,5-bisphosphate (1-16:0, 2-18:1) [ce] <=> 1-phosphatidyl-1D-myo-inositol 4,5-bisphosphate (1-16:0, 2-18:1) [cytosol] | several | - | - | -
r_3636: 1-phosphatidyl-1D-myo-inositol 4,5-bisphosphate (1-16:0, 2-18:1) transport, nucleus-cytoplasm | 1-phosphatidyl-1D-myo-inositol 4,5-bisphosphate (1-16:0, 2-18:1) [nucleus] <=> 1-phosphatidyl-1D-myo-inositol 4,5-bisphosphate (1-16:0, 2-18:1) [cytosol] | several | - | - | -
r_3621: 1-phosphatidyl-1D-myo-inositol 4,5-bisphosphate (1-16:1, 2-18:1) transport, cell envelope-cytoplasm | 1-phosphatidyl-1D-myo-inositol 4,5-bisphosphate (1-16:1, 2-18:1) [ce] <=> 1-phosphatidyl-1D-myo-inositol 4,5-bisphosphate (1-16:1, 2-18:1) [cytosol] | several | - | - | -
r_3637: 1-phosphatidyl-1D-myo-inositol 4,5-bisphosphate (1-16:1, 2-18:1) transport, nucleus-cytoplasm | 1-phosphatidyl-1D-myo-inositol 4,5-bisphosphate (1-16:1, 2-18:1) [nucleus] <=> 1-phosphatidyl-1D-myo-inositol 4,5-bisphosphate (1-16:1, 2-18:1) [cytosol] | several | - | - | -
r_3622: 1-phosphatidyl-1D-myo-inositol 4,5-bisphosphate (1-18:0, 2-18:1) transport, cell envelope-cytoplasm | 1-phosphatidyl-1D-myo-inositol 4,5-bisphosphate (1-18:0, 2-18:1) [ce] <=> 1-phosphatidyl-1D-myo-inositol 4,5-bisphosphate (1-18:0, 2-18:1) [cytosol] | several | - | - | -
r_3638: 1-phosphatidyl-1D-myo-inositol 4,5-bisphosphate (1-18:0, 2-18:1) transport, nucleus-cytoplasm | 1-phosphatidyl-1D-myo-inositol 4,5-bisphosphate (1-18:0, 2-18:1) [nucleus] <=> 1-phosphatidyl-1D-myo-inositol 4,5-bisphosphate (1-18:0, 2-18:1) [cytosol] | several | - | - | -
r_3623: 1-phosphatidyl-1D-myo-inositol 4,5-bisphosphate (1-18:1, 2-18:1) transport, cell envelope-cytoplasm | 1-phosphatidyl-1D-myo-inositol 4,5-bisphosphate (1-18:1, 2-18:1) [ce] <=> 1-phosphatidyl-1D-myo-inositol 4,5-bisphosphate (1-18:1, 2-18:1) [cytosol] | several | - | - | -
r_3639: 1-phosphatidyl-1D-myo-inositol 4,5-bisphosphate (1-18:1, 2-18:1) transport, nucleus-cytoplasm | 1-phosphatidyl-1D-myo-inositol 4,5-bisphosphate (1-18:1, 2-18:1) [nucleus] <=> 1-phosphatidyl-1D-myo-inositol 4,5-bisphosphate (1-18:1, 2-18:1) [cytosol] | several | - | - | -
r_3624: 1-phosphatidyl-1D-myo-inositol 4-phosphate (1-16:0, 2-16:1) transport, cell envelope-cytoplasm | 1-phosphatidyl-1D-myo-inositol 4-phosphate (1-16:0, 2-16:1) [ce] <=> 1-phosphatidyl-1D-myo-inositol 4-phosphate (1-16:0, 2-16:1) [cytosol] | several | - | - | -
r_3625: 1-phosphatidyl-1D-myo-inositol 4-phosphate (1-16:1, 2-16:1) transport, cell envelope-cytoplasm | 1-phosphatidyl-1D-myo-inositol 4-phosphate (1-16:1, 2-16:1) [ce] <=> 1-phosphatidyl-1D-myo-inositol 4-phosphate (1-16:1, 2-16:1) [cytosol] | several | - | - | -
r_3626: 1-phosphatidyl-1D-myo-inositol 4-phosphate (1-18:0, 2-16:1) transport, cell envelope-cytoplasm | 1-phosphatidyl-1D-myo-inositol 4-phosphate (1-18:0, 2-16:1) [ce] <=> 1-phosphatidyl-1D-myo-inositol 4-phosphate (1-18:0, 2-16:1) [cytosol] | several | - | - | -
r_3627: 1-phosphatidyl-1D-myo-inositol 4-phosphate (1-18:1, 2-16:1) transport, cell envelope-cytoplasm | 1-phosphatidyl-1D-myo-inositol 4-phosphate (1-18:1, 2-16:1) [ce] <=> 1-phosphatidyl-1D-myo-inositol 4-phosphate (1-18:1, 2-16:1) [cytosol] | several | - | - | -
r_3628: 1-phosphatidyl-1D-myo-inositol 4-phosphate (1-16:0, 2-18:1) transport, cell envelope-cytoplasm | 1-phosphatidyl-1D-myo-inositol 4-phosphate (1-16:0, 2-18:1) [ce] <=> 1-phosphatidyl-1D-myo-inositol 4-phosphate (1-16:0, 2-18:1) [cytosol] | several | - | - | -
r_3629: 1-phosphatidyl-1D-myo-inositol 4-phosphate (1-16:1, 2-18:1) transport, cell envelope-cytoplasm | 1-phosphatidyl-1D-myo-inositol 4-phosphate (1-16:1, 2-18:1) [ce] <=> 1-phosphatidyl-1D-myo-inositol 4-phosphate (1-16:1, 2-18:1) [cytosol] | several | - | - | -
r_3630: 1-phosphatidyl-1D-myo-inositol 4-phosphate (1-18:0, 2-18:1) transport, cell envelope-cytoplasm | 1-phosphatidyl-1D-myo-inositol 4-phosphate (1-18:0, 2-18:1) [ce] <=> 1-phosphatidyl-1D-myo-inositol 4-phosphate (1-18:0, 2-18:1) [cytosol] | several | - | - | -
r_3631: 1-phosphatidyl-1D-myo-inositol 4-phosphate (1-18:1, 2-18:1) transport, cell envelope-cytoplasm | 1-phosphatidyl-1D-myo-inositol 4-phosphate (1-18:1, 2-18:1) [ce] <=> 1-phosphatidyl-1D-myo-inositol 4-phosphate (1-18:1, 2-18:1) [cytosol] | several | - | - | -
r_3640: diglyceride (1-16:0, 2-16:1) transport, nucleus-cytoplasm | diglyceride (1-16:0, 2-16:1) [nucleus] <=> diglyceride (1-16:0, 2-16:1) [cytosol] | several | - | - | -
r_3554: diglyceride (1-16:0, 2-16:1) transport, cytoplasm-ER membrane | diglyceride (1-16:0, 2-16:1) [cytosol] <=> diglyceride (1-16:0, 2-16:1) [erm] | several | - | - | -
r_4088: diglyceride (1-16:0, 2-16:1) [endoplasmic reticulum membrane] SLIME rxn | diglyceride (1-16:0, 2-16:1) [erm] => 0.568922 diglyceride backbone [erm] + 0.256429 C16:0 chain [cytosol] + 0.254413 C16:1 chain [cytosol] | several | - | - | -
r_4058: diglyceride transport | diglyceride backbone [erm] => diglyceride backbone [cytosol] | several | - | - | -
r_3588: diglyceride (1-16:0, 2-16:1) transport, cytoplasm-lipid particle | diglyceride (1-16:0, 2-16:1) [cytosol] <=> diglyceride (1-16:0, 2-16:1) [lp] | several | - | - | -
r_3672: diglyceride (1-16:0, 2-16:1) transport, mitochondrial membrane-cytoplasm | diglyceride (1-16:0, 2-16:1) [mitochondrial membrane] <=> diglyceride (1-16:0, 2-16:1) [cytosol] | several | - | - | -
r_3641: diglyceride (1-16:1, 2-16:1) transport, nucleus-cytoplasm | diglyceride (1-16:1, 2-16:1) [nucleus] <=> diglyceride (1-16:1, 2-16:1) [cytosol] | several | - | - | -
r_3555: diglyceride (1-16:1, 2-16:1) transport, cytoplasm-ER membrane | diglyceride (1-16:1, 2-16:1) [cytosol] <=> diglyceride (1-16:1, 2-16:1) [erm] | several | - | - | -
r_4090: diglyceride (1-16:1, 2-16:1) [endoplasmic reticulum membrane] SLIME rxn | diglyceride (1-16:1, 2-16:1) [erm] => 0.56489 diglyceride backbone [erm] + 0.508826 C16:1 chain [cytosol] | several | - | - | -
r_3589: diglyceride (1-16:1, 2-16:1) transport, cytoplasm-lipid particle | diglyceride (1-16:1, 2-16:1) [cytosol] <=> diglyceride (1-16:1, 2-16:1) [lp] | several | - | - | -
r_3673: diglyceride (1-16:1, 2-16:1) transport, mitochondrial membrane-cytoplasm | diglyceride (1-16:1, 2-16:1) [mitochondrial membrane] <=> diglyceride (1-16:1, 2-16:1) [cytosol] | several | - | - | -
r_3642: diglyceride (1-18:0, 2-16:1) transport, nucleus-cytoplasm | diglyceride (1-18:0, 2-16:1) [nucleus] <=> diglyceride (1-18:0, 2-16:1) [cytosol] | several | - | - | -
r_3556: diglyceride (1-18:0, 2-16:1) transport, cytoplasm-ER membrane | diglyceride (1-18:0, 2-16:1) [cytosol] <=> diglyceride (1-18:0, 2-16:1) [erm] | several | - | - | -
r_4092: diglyceride (1-18:0, 2-16:1) [endoplasmic reticulum membrane] SLIME rxn | diglyceride (1-18:0, 2-16:1) [erm] => 0.59496 diglyceride backbone [erm] + 0.254413 C16:1 chain [cytosol] + 0.284483 C18:0 chain [cytosol] | several | - | - | -
r_3590: diglyceride (1-18:0, 2-16:1) transport, cytoplasm-lipid particle | diglyceride (1-18:0, 2-16:1) [cytosol] <=> diglyceride (1-18:0, 2-16:1) [lp] | several | - | - | -
r_3674: diglyceride (1-18:0, 2-16:1) transport, mitochondrial membrane-cytoplasm | diglyceride (1-18:0, 2-16:1) [mitochondrial membrane] <=> diglyceride (1-18:0, 2-16:1) [cytosol] | several | - | - | -
r_3643: diglyceride (1-18:1, 2-16:1) transport, nucleus-cytoplasm | diglyceride (1-18:1, 2-16:1) [nucleus] <=> diglyceride (1-18:1, 2-16:1) [cytosol] | several | - | - | -
r_3557: diglyceride (1-18:1, 2-16:1) transport, cytoplasm-ER membrane | diglyceride (1-18:1, 2-16:1) [cytosol] <=> diglyceride (1-18:1, 2-16:1) [erm] | several | - | - | -
r_4094: diglyceride (1-18:1, 2-16:1) [endoplasmic reticulum membrane] SLIME rxn | diglyceride (1-18:1, 2-16:1) [erm] => 0.592944 diglyceride backbone [erm] + 0.254413 C16:1 chain [cytosol] + 0.282467 C18:1 chain [cytosol] | several | - | - | -
r_3591: diglyceride (1-18:1, 2-16:1) transport, cytoplasm-lipid particle | diglyceride (1-18:1, 2-16:1) [cytosol] <=> diglyceride (1-18:1, 2-16:1) [lp] | several | - | - | -
r_3675: diglyceride (1-18:1, 2-16:1) transport, mitochondrial membrane-cytoplasm | diglyceride (1-18:1, 2-16:1) [mitochondrial membrane] <=> diglyceride (1-18:1, 2-16:1) [cytosol] | several | - | - | -
r_3644: diglyceride (1-16:0, 2-18:1) transport, nucleus-cytoplasm | diglyceride (1-16:0, 2-18:1) [nucleus] <=> diglyceride (1-16:0, 2-18:1) [cytosol] | several | - | - | -
r_3558: diglyceride (1-16:0, 2-18:1) transport, cytoplasm-ER membrane | diglyceride (1-16:0, 2-18:1) [cytosol] <=> diglyceride (1-16:0, 2-18:1) [erm] | several | - | - | -
r_4089: diglyceride (1-16:0, 2-18:1) [endoplasmic reticulum membrane] SLIME rxn | diglyceride (1-16:0, 2-18:1) [erm] => 0.59496 diglyceride backbone [erm] + 0.256429 C16:0 chain [cytosol] + 0.282467 C18:1 chain [cytosol] | several | - | - | -
r_3592: diglyceride (1-16:0, 2-18:1) transport, cytoplasm-lipid particle | diglyceride (1-16:0, 2-18:1) [cytosol] <=> diglyceride (1-16:0, 2-18:1) [lp] | several | - | - | -
r_3676: diglyceride (1-16:0, 2-18:1) transport, mitochondrial membrane-cytoplasm | diglyceride (1-16:0, 2-18:1) [mitochondrial membrane] <=> diglyceride (1-16:0, 2-18:1) [cytosol] | several | - | - | -
r_3645: diglyceride (1-16:1, 2-18:1) transport, nucleus-cytoplasm | diglyceride (1-16:1, 2-18:1) [nucleus] <=> diglyceride (1-16:1, 2-18:1) [cytosol] | several | - | - | -
r_3559: diglyceride (1-16:1, 2-18:1) transport, cytoplasm-ER membrane | diglyceride (1-16:1, 2-18:1) [cytosol] <=> diglyceride (1-16:1, 2-18:1) [erm] | several | - | - | -
r_4091: diglyceride (1-16:1, 2-18:1) [endoplasmic reticulum membrane] SLIME rxn | diglyceride (1-16:1, 2-18:1) [erm] => 0.592944 diglyceride backbone [erm] + 0.254413 C16:1 chain [cytosol] + 0.282467 C18:1 chain [cytosol] | several | - | - | -
r_3593: diglyceride (1-16:1, 2-18:1) transport, cytoplasm-lipid particle | diglyceride (1-16:1, 2-18:1) [cytosol] <=> diglyceride (1-16:1, 2-18:1) [lp] | several | - | - | -
r_3677: diglyceride (1-16:1, 2-18:1) transport, mitochondrial membrane-cytoplasm | diglyceride (1-16:1, 2-18:1) [mitochondrial membrane] <=> diglyceride (1-16:1, 2-18:1) [cytosol] | several | - | - | -
r_3646: diglyceride (1-18:0, 2-18:1) transport, nucleus-cytoplasm | diglyceride (1-18:0, 2-18:1) [nucleus] <=> diglyceride (1-18:0, 2-18:1) [cytosol] | several | - | - | -
r_3560: diglyceride (1-18:0, 2-18:1) transport, cytoplasm-ER membrane | diglyceride (1-18:0, 2-18:1) [cytosol] <=> diglyceride (1-18:0, 2-18:1) [erm] | several | - | - | -
r_4093: diglyceride (1-18:0, 2-18:1) [endoplasmic reticulum membrane] SLIME rxn | diglyceride (1-18:0, 2-18:1) [erm] => 0.623014 diglyceride backbone [erm] + 0.284483 C18:0 chain [cytosol] + 0.282467 C18:1 chain [cytosol] | several | - | - | -
r_3594: diglyceride (1-18:0, 2-18:1) transport, cytoplasm-lipid particle | diglyceride (1-18:0, 2-18:1) [cytosol] <=> diglyceride (1-18:0, 2-18:1) [lp] | several | - | - | -
r_3647: diglyceride (1-18:1, 2-18:1) transport, nucleus-cytoplasm | diglyceride (1-18:1, 2-18:1) [nucleus] <=> diglyceride (1-18:1, 2-18:1) [cytosol] | several | - | - | -
r_3561: diglyceride (1-18:1, 2-18:1) transport, cytoplasm-ER membrane | diglyceride (1-18:1, 2-18:1) [cytosol] <=> diglyceride (1-18:1, 2-18:1) [erm] | several | - | - | -
r_4095: diglyceride (1-18:1, 2-18:1) [endoplasmic reticulum membrane] SLIME rxn | diglyceride (1-18:1, 2-18:1) [erm] => 0.620998 diglyceride backbone [erm] + 0.564934 C18:1 chain [cytosol] | several | - | - | -
r_3595: diglyceride (1-18:1, 2-18:1) transport, cytoplasm-lipid particle | diglyceride (1-18:1, 2-18:1) [cytosol] <=> diglyceride (1-18:1, 2-18:1) [lp] | several | - | - | -
r_3648: H2O transport, cytoplasm-vacuolar membrane | H2O [cytosol] <=> H2O [vm] | several | - | - | -
r_3650: H+ transport, cytoplasm-vacuolar membrane | H+ [cytosol] <=> H+ [vm] | several | - | - | -
r_3651: ATP transport, cytoplasm-vacuolar membrane | ATP [cytosol] <=> ATP [vm] | several | - | - | -
r_3652: ADP transport, cytoplasm-vacuolar membrane | ADP [cytosol] <=> ADP [vm] | several | - | - | -
r_3653: carbon dioxide transport, cytoplasm-vacuolar membrane | CO2 [cytosol] <=> CO2 [vm] | several | - | - | -
r_3654: 1-phosphatidyl-1D-myo-inositol 3,5-bisphosphate (1-16:0, 2-16:1) transport, vacuolar membrane-cytoplasm | 1-phosphatidyl-1D-myo-inositol 3,5-bisphosphate (1-16:0, 2-16:1) [vm] <=> 1-phosphatidyl-1D-myo-inositol 3,5-bisphosphate (1-16:0, 2-16:1) [cytosol] | several | - | - | -
r_3655: 1-phosphatidyl-1D-myo-inositol 3,5-bisphosphate (1-16:1, 2-16:1) transport, vacuolar membrane-cytoplasm | 1-phosphatidyl-1D-myo-inositol 3,5-bisphosphate (1-16:1, 2-16:1) [vm] <=> 1-phosphatidyl-1D-myo-inositol 3,5-bisphosphate (1-16:1, 2-16:1) [cytosol] | several | - | - | -
r_3656: 1-phosphatidyl-1D-myo-inositol 3,5-bisphosphate (1-18:0, 2-16:1) transport, vacuolar membrane-cytoplasm | 1-phosphatidyl-1D-myo-inositol 3,5-bisphosphate (1-18:0, 2-16:1) [vm] <=> 1-phosphatidyl-1D-myo-inositol 3,5-bisphosphate (1-18:0, 2-16:1) [cytosol] | several | - | - | -
r_3657: 1-phosphatidyl-1D-myo-inositol 3,5-bisphosphate (1-18:1, 2-16:1) transport, vacuolar membrane-cytoplasm | 1-phosphatidyl-1D-myo-inositol 3,5-bisphosphate (1-18:1, 2-16:1) [vm] <=> 1-phosphatidyl-1D-myo-inositol 3,5-bisphosphate (1-18:1, 2-16:1) [cytosol] | several | - | - | -
r_3658: 1-phosphatidyl-1D-myo-inositol 3,5-bisphosphate (1-16:0, 2-18:1) transport, vacuolar membrane-cytoplasm | 1-phosphatidyl-1D-myo-inositol 3,5-bisphosphate (1-16:0, 2-18:1) [vm] <=> 1-phosphatidyl-1D-myo-inositol 3,5-bisphosphate (1-16:0, 2-18:1) [cytosol] | several | - | - | -
r_3659: 1-phosphatidyl-1D-myo-inositol 3,5-bisphosphate (1-16:1, 2-18:1) transport, vacuolar membrane-cytoplasm | 1-phosphatidyl-1D-myo-inositol 3,5-bisphosphate (1-16:1, 2-18:1) [vm] <=> 1-phosphatidyl-1D-myo-inositol 3,5-bisphosphate (1-16:1, 2-18:1) [cytosol] | several | - | - | -
r_3660: 1-phosphatidyl-1D-myo-inositol 3,5-bisphosphate (1-18:0, 2-18:1) transport, vacuolar membrane-cytoplasm | 1-phosphatidyl-1D-myo-inositol 3,5-bisphosphate (1-18:0, 2-18:1) [vm] <=> 1-phosphatidyl-1D-myo-inositol 3,5-bisphosphate (1-18:0, 2-18:1) [cytosol] | several | - | - | -
r_3661: 1-phosphatidyl-1D-myo-inositol 3,5-bisphosphate (1-18:1, 2-18:1) transport, vacuolar membrane-cytoplasm | 1-phosphatidyl-1D-myo-inositol 3,5-bisphosphate (1-18:1, 2-18:1) [vm] <=> 1-phosphatidyl-1D-myo-inositol 3,5-bisphosphate (1-18:1, 2-18:1) [cytosol] | several | - | - | -
r_3662: H2O transport, cytoplasm-Golgi membrane | H2O [cytosol] <=> H2O [gm] | several | - | - | -
r_3663: phosphate transport, cytoplasm-Golgi membrane | phosphate [cytosol] <=> phosphate [gm] | several | - | - | -
r_3664: H+ transport, cytoplasm-Golgi membrane | H+ [cytosol] <=> H+ [gm] | several | - | - | -
r_3665: carbon dioxide transport, cytoplasm-Golgi membrane | CO2 [cytosol] <=> CO2 [gm] | several | - | - | -
r_3666: ATP transport, cytoplasm-Golgi membrane | ATP [cytosol] <=> ATP [gm] | several | - | - | -
r_3667: ADP transport, cytoplasm-Golgi membrane | ADP [cytosol] <=> ADP [gm] | several | - | - | -
r_3668: H2O transport, cytoplasm-mitochondrial membrane | H2O [cytosol] <=> H2O [mitochondrial membrane] | several | - | - | -
r_3669: carbon dioxide transport, cytoplasm-mitochondrial membrane | CO2 [cytosol] <=> CO2 [mitochondrial membrane] | several | - | - | -
r_3670: palmitoleoyl-CoA transport, cytoplasm-mitochondrial membrane | palmitoleoyl-CoA(4-) [cytosol] <=> palmitoleoyl-CoA(4-) [mitochondrial membrane] | several | - | - | -
r_3671: oleoyl-CoA transport, cytoplasm-mitochondrial membrane | oleoyl-CoA [cytosol] <=> oleoyl-CoA [mitochondrial membrane] | several | - | - | -
r_3680: coenzyme A transport, mitochondrial membrane-cytoplasm | CoA [mitochondrial membrane] <=> CoA [cytosol] | several | - | A0A1D8PG00 | -
r_3685: TAG (1-16:0, 2-16:1, 3-16:0) transport, ER membrane-lipid particle | triglyceride (1-16:0, 2-16:1, 3-16:0) [erm] <=> triglyceride (1-16:0, 2-16:1, 3-16:0) [lp] | several | - | - | -
r_3686: TAG (1-16:0, 2-16:1, 3-16:1) transport, ER membrane-lipid particle | triglyceride (1-16:0, 2-16:1, 3-16:1) [erm] <=> triglyceride (1-16:0, 2-16:1, 3-16:1) [lp] | several | - | - | -
r_3687: TAG (1-16:0, 2-16:1, 3-18:0) transport, ER membrane-lipid particle | triglyceride (1-16:0, 2-16:1, 3-18:0) [erm] <=> triglyceride (1-16:0, 2-16:1, 3-18:0) [lp] | several | - | - | -
r_3688: TAG (1-16:0, 2-16:1, 3-18:1) transport, ER membrane-lipid particle | triglyceride (1-16:0, 2-16:1, 3-18:1) [erm] <=> triglyceride (1-16:0, 2-16:1, 3-18:1) [lp] | several | - | - | -
r_3689: TAG (1-16:1, 2-16:1, 3-16:0) transport, ER membrane-lipid particle | triglyceride (1-16:1, 2-16:1, 3-16:0) [erm] <=> triglyceride (1-16:1, 2-16:1, 3-16:0) [lp] | several | - | - | -
r_3690: TAG (1-16:1, 2-16:1, 3-16:1) transport, ER membrane-lipid particle | triglyceride (1-16:1, 2-16:1, 3-16:1) [erm] <=> triglyceride (1-16:1, 2-16:1, 3-16:1) [lp] | several | - | - | -
r_3691: TAG (1-16:1, 2-16:1, 3-18:0) transport, ER membrane-lipid particle | triglyceride (1-16:1, 2-16:1, 3-18:0) [erm] <=> triglyceride (1-16:1, 2-16:1, 3-18:0) [lp] | several | - | - | -
r_3692: TAG (1-16:1, 2-16:1, 3-18:1) transport, ER membrane-lipid particle | triglyceride (1-16:1, 2-16:1, 3-18:1) [erm] <=> triglyceride (1-16:1, 2-16:1, 3-18:1) [lp] | several | - | - | -
r_3693: TAG (1-18:0, 2-16:1, 3-16:0) transport, ER membrane-lipid particle | triglyceride (1-18:0, 2-16:1, 3-16:0) [erm] <=> triglyceride (1-18:0, 2-16:1, 3-16:0) [lp] | several | - | - | -
r_3694: TAG (1-18:0, 2-16:1, 3-16:1) transport, ER membrane-lipid particle | triglyceride (1-18:0, 2-16:1, 3-16:1) [erm] <=> triglyceride (1-18:0, 2-16:1, 3-16:1) [lp] | several | - | - | -
r_3695: TAG (1-18:0, 2-16:1, 3-18:0) transport, ER membrane-lipid particle | triglyceride (1-18:0, 2-16:1, 3-18:0) [erm] <=> triglyceride (1-18:0, 2-16:1, 3-18:0) [lp] | several | - | - | -
r_3696: TAG (1-18:0, 2-16:1, 3-18:1) transport, ER membrane-lipid particle | triglyceride (1-18:0, 2-16:1, 3-18:1) [erm] <=> triglyceride (1-18:0, 2-16:1, 3-18:1) [lp] | several | - | - | -
r_3697: TAG (1-18:1, 2-16:1, 3-16:0) transport, ER membrane-lipid particle | triglyceride (1-18:1, 2-16:1, 3-16:0) [erm] <=> triglyceride (1-18:1, 2-16:1, 3-16:0) [lp] | several | - | - | -
r_3698: TAG (1-18:1, 2-16:1, 3-16:1) transport, ER membrane-lipid particle | triglyceride (1-18:1, 2-16:1, 3-16:1) [erm] <=> triglyceride (1-18:1, 2-16:1, 3-16:1) [lp] | several | - | - | -
r_3699: TAG (1-18:1, 2-16:1, 3-18:0) transport, ER membrane-lipid particle | triglyceride (1-18:1, 2-16:1, 3-18:0) [erm] <=> triglyceride (1-18:1, 2-16:1, 3-18:0) [lp] | several | - | - | -
r_3700: TAG (1-18:1, 2-16:1, 3-18:1) transport, ER membrane-lipid particle | triglyceride (1-18:1, 2-16:1, 3-18:1) [erm] <=> triglyceride (1-18:1, 2-16:1, 3-18:1) [lp] | several | - | - | -
r_3701: TAG (1-16:0, 2-18:1, 3-16:0) transport, ER membrane-lipid particle | triglyceride (1-16:0, 2-18:1, 3-16:0) [erm] <=> triglyceride (1-16:0, 2-18:1, 3-16:0) [lp] | several | - | - | -
r_3702: TAG (1-16:0, 2-18:1, 3-16:1) transport, ER membrane-lipid particle | triglyceride (1-16:0, 2-18:1, 3-16:1) [erm] <=> triglyceride (1-16:0, 2-18:1, 3-16:1) [lp] | several | - | - | -
r_3703: TAG (1-16:0, 2-18:1, 3-18:0) transport, ER membrane-lipid particle | triglyceride (1-16:0, 2-18:1, 3-18:0) [erm] <=> triglyceride (1-16:0, 2-18:1, 3-18:0) [lp] | several | - | - | -
r_3704: TAG (1-16:0, 2-18:1, 3-18:1) transport, ER membrane-lipid particle | triglyceride (1-16:0, 2-18:1, 3-18:1) [erm] <=> triglyceride (1-16:0, 2-18:1, 3-18:1) [lp] | several | - | - | -
r_3705: TAG (1-16:1, 2-18:1, 3-16:0) transport, ER membrane-lipid particle | triglyceride (1-16:1, 2-18:1, 3-16:0) [erm] <=> triglyceride (1-16:1, 2-18:1, 3-16:0) [lp] | several | - | - | -
r_3706: TAG (1-16:1, 2-18:1, 3-16:1) transport, ER membrane-lipid particle | triglyceride (1-16:1, 2-18:1, 3-16:1) [erm] <=> triglyceride (1-16:1, 2-18:1, 3-16:1) [lp] | several | - | - | -
r_3707: TAG (1-16:1, 2-18:1, 3-18:0) transport, ER membrane-lipid particle | triglyceride (1-16:1, 2-18:1, 3-18:0) [erm] <=> triglyceride (1-16:1, 2-18:1, 3-18:0) [lp] | several | - | - | -
r_3708: TAG (1-16:1, 2-18:1, 3-18:1) transport, ER membrane-lipid particle | triglyceride (1-16:1, 2-18:1, 3-18:1) [erm] <=> triglyceride (1-16:1, 2-18:1, 3-18:1) [lp] | several | - | - | -
r_3709: TAG (1-18:0, 2-18:1, 3-16:0) transport, ER membrane-lipid particle | triglyceride (1-18:0, 2-18:1, 3-16:0) [erm] <=> triglyceride (1-18:0, 2-18:1, 3-16:0) [lp] | several | - | - | -
r_3710: TAG (1-18:0, 2-18:1, 3-16:1) transport, ER membrane-lipid particle | triglyceride (1-18:0, 2-18:1, 3-16:1) [erm] <=> triglyceride (1-18:0, 2-18:1, 3-16:1) [lp] | several | - | - | -
r_3711: TAG (1-18:0, 2-18:1, 3-18:0) transport, ER membrane-lipid particle | triglyceride (1-18:0, 2-18:1, 3-18:0) [erm] <=> triglyceride (1-18:0, 2-18:1, 3-18:0) [lp] | several | - | - | -
r_3712: TAG (1-18:0, 2-18:1, 3-18:1) transport, ER membrane-lipid particle | triglyceride (1-18:0, 2-18:1, 3-18:1) [erm] <=> triglyceride (1-18:0, 2-18:1, 3-18:1) [lp] | several | - | - | -
r_3713: TAG (1-18:1, 2-18:1, 3-16:0) transport, ER membrane-lipid particle | triglyceride (1-18:1, 2-18:1, 3-16:0) [erm] <=> triglyceride (1-18:1, 2-18:1, 3-16:0) [lp] | several | - | - | -
r_3714: TAG (1-18:1, 2-18:1, 3-16:1) transport, ER membrane-lipid particle | triglyceride (1-18:1, 2-18:1, 3-16:1) [erm] <=> triglyceride (1-18:1, 2-18:1, 3-16:1) [lp] | several | - | - | -
r_3715: TAG (1-18:1, 2-18:1, 3-18:0) transport, ER membrane-lipid particle | triglyceride (1-18:1, 2-18:1, 3-18:0) [erm] <=> triglyceride (1-18:1, 2-18:1, 3-18:0) [lp] | several | - | - | -
r_3716: TAG (1-18:1, 2-18:1, 3-18:1) transport, ER membrane-lipid particle | triglyceride (1-18:1, 2-18:1, 3-18:1) [erm] <=> triglyceride (1-18:1, 2-18:1, 3-18:1) [lp] | several | - | - | -
r_3721: ergosteryl palmitoleate transport, ER membrane-lipid particle | ergosteryl palmitoleate [erm] <=> ergosteryl palmitoleate [lp] | several | - | - | -
r_3722: ergosteryl oleate transport, ER membrane-lipid particle | ergosteryl oleate [erm] <=> ergosteryl oleate [lp] | several | - | - | -
r_3723: episteryl palmitoleate transport, ER membrane-lipid particle | episteryl palmitoleate [erm] <=> episteryl palmitoleate [lp] | several | - | - | -
r_3724: episteryl oleate transport, ER membrane-lipid particle | episteryl oleate [erm] <=> episteryl oleate [lp] | several | - | - | -
r_3725: fecosteryl palmitoleate transport, ER membrane-lipid particle | fecosteryl palmitoleate [erm] <=> fecosteryl palmitoleate [lp] | several | - | - | -
r_3726: fecosteryl oleate transport, ER membrane-lipid particle | fecosteryl oleate [erm] <=> fecosteryl oleate [lp] | several | - | - | -
r_3727: lanosteryl palmitoleate transport, ER membrane-lipid particle | lanosteryl palmitoleate [erm] <=> lanosteryl palmitoleate [lp] | several | - | - | -
r_3728: lanosteryl oleate transport, ER membrane-lipid particle | lanosteryl oleate [erm] <=> lanosteryl oleate [lp] | several | - | - | -
r_3729: zymosteryl palmitoleate transport, ER membrane-lipid particle | zymosteryl palmitoleate [erm] <=> zymosteryl palmitoleate [lp] | several | - | - | -
r_3730: zymosteryl oleate transport, ER membrane-lipid particle | zymosteryl oleate [erm] <=> zymosteryl oleate [lp] | several | - | - | -
r_3731: phosphatidylcholine (1-16:0, 2-16:1) transport, ER membrane-lipid particle | phosphatidylcholine (1-16:0, 2-16:1) [erm] <=> phosphatidylcholine (1-16:0, 2-16:1) [lp] | several | - | - | -
r_3732: phosphatidylcholine (1-16:1, 2-16:1) transport, ER membrane-lipid particle | phosphatidylcholine (1-16:1, 2-16:1) [erm] <=> phosphatidylcholine (1-16:1, 2-16:1) [lp] | several | - | - | -
r_3733: phosphatidylcholine (1-18:0, 2-16:1) transport, ER membrane-lipid particle | phosphatidylcholine (1-18:0, 2-16:1) [erm] <=> phosphatidylcholine (1-18:0, 2-16:1) [lp] | several | - | - | -
r_3734: phosphatidylcholine (1-18:1, 2-16:1) transport, ER membrane-lipid particle | phosphatidylcholine (1-18:1, 2-16:1) [erm] <=> phosphatidylcholine (1-18:1, 2-16:1) [lp] | several | - | - | -
r_3735: phosphatidylcholine (1-16:0, 2-18:1) transport, ER membrane-lipid particle | phosphatidylcholine (1-16:0, 2-18:1) [erm] <=> phosphatidylcholine (1-16:0, 2-18:1) [lp] | several | - | - | -
r_3736: phosphatidylcholine (1-16:1, 2-18:1) transport, ER membrane-lipid particle | phosphatidylcholine (1-16:1, 2-18:1) [erm] <=> phosphatidylcholine (1-16:1, 2-18:1) [lp] | several | - | - | -
r_3737: phosphatidylcholine (1-18:0, 2-18:1) transport, ER membrane-lipid particle | phosphatidylcholine (1-18:0, 2-18:1) [erm] <=> phosphatidylcholine (1-18:0, 2-18:1) [lp] | several | - | - | -
r_3738: phosphatidylcholine (1-18:1, 2-18:1) transport, ER membrane-lipid particle | phosphatidylcholine (1-18:1, 2-18:1) [erm] <=> phosphatidylcholine (1-18:1, 2-18:1) [lp] | several | - | - | -
r_3747: 1-acylglycerophosphocholine (16:0) transport, ER membrane-lipid particle | 1-acylglycerophosphocholine (16:0) [erm] <=> 1-acylglycerophosphocholine (16:0) [lp] | several | - | - | -
r_3748: 1-acylglycerophosphocholine (16:1) transport, ER membrane-lipid particle | 1-acylglycerophosphocholine (16:1) [erm] <=> 1-acylglycerophosphocholine (16:1) [lp] | several | - | - | -
r_3749: 1-acylglycerophosphocholine (18:0) transport, ER membrane-lipid particle | 1-acylglycerophosphocholine (18:0) [erm] <=> 1-acylglycerophosphocholine (18:0) [lp] | several | - | - | -
r_3750: 1-acylglycerophosphocholine (18:1) transport, ER membrane-lipid particle | 1-acylglycerophosphocholine (18:1) [erm] <=> 1-acylglycerophosphocholine (18:1) [lp] | several | - | - | -
r_3751: 1-acylglycerophosphoethanolamine (16:0) transport, ER membrane-lipid particle | 1-acylglycerophosphoethanolamine (16:0) [erm] <=> 1-acylglycerophosphoethanolamine (16:0) [lp] | several | - | - | -